Pentose and glucuronate interconversions in Streptococcus agalactiae LMG 14609
Subsystem of AGORA2 Streptococcus agalactiae LMG 14609, a genome-scale metabolic model of Streptococcus agalactiae LMG 14609, version 2.01. It holds 18 reactions and 24 genes.

- D-Arabinonate <=> 2-Dehydro-3-deoxy-D-xylonate + Water in the cytosol. D-Arabinonate hydro-lyase, encoded by WP_001270881.1.
- L-arabinitol + Nicotinamide adenine dinucleotide phosphate <=> L-arabinose + proton + Nicotinamide adenine dinucleotide phosphate - reduced in the cytosol. L-arabinitol:NADP oxidoreductase (EC 1.1.1.21), encoded by SAG0135_RS21015.
- L-arabinose <=> L-Ribulose in the cytosol. L-arabinose isomerase (EC 5.3.1.4), encoded by SAG0135_RS19535 or SAG0135_RS19365 or WP_001294260.1.
- 2-Deoxy-D-gluconate + Nicotinamide adenine dinucleotide <=> 3-Dehydro-2-deoxy-D-gluconate + proton + Nicotinamide adenine dinucleotide - reduced in the cytosol. 2-deoxy-D-gluconate 3-dehydrogenase, encoded by SAG0135_RS15665.
- D-gluconate + Nicotinamide adenine dinucleotide <=> 5-Dehydro-D-gluconate + proton + Nicotinamide adenine dinucleotide - reduced in the cytosol. D-Gluconate:NAD+ 5-oxidoreductase, encoded by dhuD.
- gamma-D-Galactonolactone + Water <=> D-Galactonate + proton in the cytosol. D-Galactono-1,4-lactone hydroxyacylhydrolase, encoded by WP_000240202.1.
- ATP + D-Galacturonate <=> ADP + D-Galacturonate 1-phosphate in the cytosol. ATP:D-galacturonate 1-phosphotransferase, encoded by udk.
- D-glucuronate <=> D-Fructuronate in the cytosol. glucuronate isomerase (D-glucuronate) (EC 5.3.1.12), encoded by SAG0135_RS18005 or uxaC.
- D-Mannonate + Nicotinamide adenine dinucleotide <=> D-Fructuronate + proton + Nicotinamide adenine dinucleotide - reduced in the cytosol. Mannonate oxidoreductase (EC 1.1.1.57), encoded by SAG0135_RS17995.
- D-Galacturonate <=> D-Tagaturonate in the cytosol. glucuronate isomerase (D-galacturonate) (EC 5.3.1.12), encoded by uxaC or SAG0135_RS18005.
- D-Mannonate => 2-Dehydro-3-deoxy-D-gluconate + Water in the cytosol. D-mannonate hydrolyase (EC 4.2.1.8), encoded by QOR44_RS03345 or SAG0135_RS18000.
- 2-Dehydro-3-deoxy-D-gluconate + ATP => 2-Dehydro-3-deoxy-D-gluconate 6-phosphate + ADP + proton in the cytosol. 2-dehydro-3-deoxygluconokinase (EC 2.7.1.178, 2.7.1.45), encoded by (SAG0135_RS18025 or SAG0135_RS15675) or SAG0135_RS16480.
- 2-Dehydro-3-deoxy-D-gluconate + Nicotinamide adenine dinucleotide <=> 2,5-Diketo-3-deoxy-D-gluconate + proton + Nicotinamide adenine dinucleotide - reduced in the cytosol. 2-deoxy-D-gluconate 3-dehydrogenase, encoded by SAG0135_RS15665.
- L-Ribulose 5-phosphate <=> L-Xylulose 5-phosphate in the cytosol. L-ribulose-5-phosphate 3-epimerase (EC 5.1.3.22, 5.-.-.-), encoded by QOR44_RS02455 or SAG0135_RS13605.
- L-Ribulose 5-phosphate <=> D-xylulose 5-phosphate(2-) in the cytosol. L-ribulose-phosphate 4-epimerase (EC 5.1.3.4), encoded by SAG0135_RS17315 or WP_001129978.1.
- L-Xylulose 1-phosphate => Dihydroxyacetone phosphate + glycolaldehyde in the cytosol. Rhamnulose-1-phosphate aldolase (xylulose-1-phosphate) (EC 4.1.2.19), encoded by SAG0135_RS17370.
- UDPglucose <=> Water + UDP-4-dehydro-6-deoxy-D-glucose in the cytosol. UDP-glucose 4,6-hydro-lyase (UDP-4-dehydro-6-deoxy-D-glucose-forming), encoded by QOR44_RS03345 or SAG0135_RS18000.
- aldehydo-D-xylose <=> D-xylulose in the cytosol. xylose isomerase (EC 5.3.1.5), encoded by SAG0135_RS15855 or QOR44_RS02235.

Genes: WP_001270881.1, SAG0135_RS21015, SAG0135_RS19535, SAG0135_RS19365, WP_001294260.1, SAG0135_RS18025, SAG0135_RS15675, SAG0135_RS16480, SAG0135_RS15665, dhuD, WP_000240202.1, udk, SAG0135_RS18005, uxaC, SAG0135_RS17995, QOR44_RS03345, SAG0135_RS18000, QOR44_RS02455, SAG0135_RS13605, SAG0135_RS17315, WP_001129978.1, SAG0135_RS17370, SAG0135_RS15855, QOR44_RS02235